Organism: Bos taurus
Category: Metabolic

Description:
A triglyceride (TG, triacylglycerol, TAG, or triacylglyceride) is an ester derived from glycerol and three fatty acids. Triglycerides are the main constituents of body fat in humans and other animals, as well as vegetable fat. They are also present in the blood to enable the bidirectional transference of adipose fat and blood glucose from the liver, and are a major component of human skin oils (Wikipedia). De novo biosynthesis of triglycerides is also known as the phosphatidic acid pathway, and it is mainly associated with the liver and adipose tissue. All membrane-localized enzymes are coloured dark green in the image. First, dihydroxyacetone phosphate (or glycerone phosphate) from glycolysis is used by the cytosolic enzyme glycerol-3-phosphate dehydrogenase [NAD(+)] to synthesize sn-glycerol 3-phosphate. Second, the mitochondrial outer membrane enzyme glycerol-3-phosphate acyltransferase esterifies an acyl-group to the sn-1 position of sn-glycerol 3-phosphate to form 1-acyl-sn-glycerol 3-phosphate (lysophosphatidic acid or LPA). The next three steps are localized to the endoplasmic reticulum membrane. The enzyme 1-acyl-sn-glycerol-3-phosphate acyltransferase converts LPA into phosphatidic acid (1,2-diacyl-sn-glycerol 3-phosphate) by esterifying an acyl-group to the sn-2 position of the glycerol backbone. Next, magnesium-dependent phosphatidate phosphatase catalyzes the conversion of phosphatidic acid into diacylglycerol. Last, the enzyme diacylglycerol O-acyltransferase synthesizes triacylglycerol from diacylglycerol and a fatty acyl-CoA.

Proteins:
Glycerol-3-phosphate dehydrogenase [NAD(+)], cytoplasmic (GPD1, Q5EA88); Dihydroxyacetone phosphate acyltransferase (GNPAT, A4IF87); Lipin 1 (LPIN1, E1BPE8); Diacylglycerol O-acyltransferase 1 (DGAT1, Q8MK44); 1-acyl-sn-glycerol-3-phosphate acyltransferase alpha (AGPAT1, Q95JH2)

Metabolites:
Clupanodonoyl-CoA; Coenzyme A; DG(22:5(4Z,7Z,10Z,13Z,16Z)/22:5(7Z,10Z,13Z,16Z,19Z)/0:0); Dihydroxyacetone phosphate; Glycerol 3-phosphate; Hydrogen Ion; LPA(22:5(4Z,7Z,10Z,13Z,16Z)/0:0); NAD; NADH; Osbondoyl-CoA; PA(22:5(4Z,7Z,10Z,13Z,16Z)/22:5(7Z,10Z,13Z,16Z,19Z)); Phosphate; TG(22:5(4Z,7Z,10Z,13Z,16Z)/22:5(7Z,10Z,13Z,16Z,19Z)/22:5(7Z,10Z,13Z,16Z,19Z)); Water

Reactions:
1. NADH + Dihydroxyacetone phosphate + Hydrogen Ion => NAD + Glycerol 3-phosphate; catalyst: Glycerol-3-phosphate dehydrogenase [NAD(+)], cytoplasmic (GPD1)
2. Osbondoyl-CoA + Glycerol 3-phosphate => Coenzyme A + LPA(22:5(4Z,7Z,10Z,13Z,16Z)/0:0); catalyst: Dihydroxyacetone phosphate acyltransferase (GNPAT)
3. Transport: LPA(22:5(4Z,7Z,10Z,13Z,16Z)/0:0) [Mitochondrial Outer Membrane] => LPA(22:5(4Z,7Z,10Z,13Z,16Z)/0:0) [Endoplasmic Reticulum Membrane]
4. Clupanodonoyl-CoA + LPA(22:5(4Z,7Z,10Z,13Z,16Z)/0:0) => Coenzyme A + PA(22:5(4Z,7Z,10Z,13Z,16Z)/22:5(7Z,10Z,13Z,16Z,19Z)); catalyst: 1-acyl-sn-glycerol-3-phosphate acyltransferase alpha (AGPAT1)
5. Water + PA(22:5(4Z,7Z,10Z,13Z,16Z)/22:5(7Z,10Z,13Z,16Z,19Z)) => DG(22:5(4Z,7Z,10Z,13Z,16Z)/22:5(7Z,10Z,13Z,16Z,19Z)/0:0) + Phosphate; catalyst: Lipin 1 (LPIN1)
6. Clupanodonoyl-CoA + DG(22:5(4Z,7Z,10Z,13Z,16Z)/22:5(7Z,10Z,13Z,16Z,19Z)/0:0) => Coenzyme A + TG(22:5(4Z,7Z,10Z,13Z,16Z)/22:5(7Z,10Z,13Z,16Z,19Z)/22:5(7Z,10Z,13Z,16Z,19Z)); catalyst: Diacylglycerol O-acyltransferase 1 (DGAT1)

Linked pathways:
Glycolysis via Dihydroxyacetone phosphate

Pathway: De Novo Triacylglycerol Biosynthesis TG(22:5(4Z,7Z,10Z,13Z,16Z)/22:5(7Z,10Z,13Z,16Z,19Z)/22:5(7Z,10Z,13Z,16Z,19Z)) (SMP0077121, PW078137)